MetaCyc:L-arginine degradation VI (arginase 2 pathway) in an organism or community that the file does not name
Subsystem of Model Exported from COBRA Toolbox (emilpaulitz/PCM), a genome-scale metabolic model of an organism or community that the file does not name. It holds 4 reactions.

reaction | equation | compartment | EC | gene rule | PMID
R00667: L-ornithine:2-oxo-acid aminotransferase | alpha-Ketoglutarate, 2-Oxoglutarate + L-Ornithine + H+, proton => Glutamate + L-glutamic | chloroplast | - | - | -
R00667_REV: L-ornithine:2-oxo-acid aminotransferase (reversible) | Glutamate + L-glutamic => alpha-Ketoglutarate, 2-Oxoglutarate + L-Ornithine + H+, proton | chloroplast | - | - | -
R03314_REV: (spontaneous) (reversible) | H2O, water + H+, proton + (S)-1-pyrroline-5-carboxylate => L-glutamic | chloroplast | - | - | -
R03314: (spontaneous) | L-glutamic => H2O, water + H+, proton + (S)-1-pyrroline-5-carboxylate | chloroplast | - | - | -